Pyrimidine metabolism in Bacillus massiliosenegalensis JC6
Subsystem of EMBL GEMs Bacillus massiliosenegalensis JC6, a genome-scale metabolic model of Bacillus massiliosenegalensis JC6. It holds 4 reactions and 4 genes.
The model file names no subsystems; reactions are grouped by the subsystem or pathway that their identifiers have in BiGG, VMH, KEGG or MetaCyc, so a group may be only a fragment of its pathway.

1. DCMP deaminase, EC 3.5.4.12
   DCMP + H+ + H2O ⇌ DUMP + Ammonium  (cytosol)
   Genes: WP_087946634.1

2. Pyrimidine-nucleoside phosphorylase (cytosine), EC 2.4.2.2
   Cytosine + Alpha-D-Ribose 1-phosphate → Cytidine + Phosphate  (cytosol)
   Genes: WP_019154375.1

3. ITP:cytidine 5'-phosphotransferase, EC 2.7.1.48
   Cytidine + ITP → CMP + H+ + IDP  (cytosol)
   Genes: WP_019154611.1 or WP_019156522.1

4. Uridine kinase (ITP:Uridine), EC 2.7.1.48
   ITP + Uridine → H+ + IDP + UMP  (cytosol)
   Genes: WP_019154611.1 or WP_019156522.1